Pathway: Metabolic pathways - Acipenser ruthenus (sterlet) (part 11 of 14)
KEGG pathway arut01100
Organism: Acipenser ruthenus (sterlet) (Eukaryotes > Animals > Fishes > other Actinopterygii)
Projected from a reference pathway through KEGG orthologs, so not all of it need apply to this organism.

## Further reactions
- Galactosylceramide <=> GM4. Galactosylceramide + N-Acetylneuraminate <=> GM4 + H2O (R04018, EC 3.2.1.18). Catalysed by sialidase-1: 117433970, 117964991; sialidase-2/3/4: 117405498, neu4 (117416767), 117972683.
- Galactosylceramide <=> Sulfatide. Sulfatide + H2O <=> Galactosylceramide + Sulfate (R04856, EC 3.1.6.8). Catalysed by arylsulfatase A: arsa (117415083), 117419653.
- N-Acylsphingosine <=> Ceramide 1-phosphate. Ceramide 1-phosphate + H2O <=> N-Acylsphingosine + Orthophosphate (R06522, EC 3.1.3.4). Catalysed by phospholipid phosphatase: 117401508, plpp3, 117409830, plpp1a, 117428969, 117966882; sphingosine-1-phosphate phosphatase 1: 117430327, 117974017; sphingosine-1-phosphate phosphotase 2: sgpp2.
- N-Acylsphingosine <=> Sphingomyelin. N-Acylsphingosine + Phosphatidylcholine <=> Sphingomyelin + 1,2-Diacyl-sn-glycerol (R08969, EC 2.7.8.27). Catalysed by sphingomyelin synthase / ceramide phosphoethanolamine synthase / phosphatidylethanolamine phospholipase C: 117409125, 117415669, 117418036, 117421451.
- S-(Hydroxymethyl)glutathione <=> S-Formylglutathione. S-(Hydroxymethyl)glutathione + NAD+ <=> S-Formylglutathione + NADH + H+ (R06983, EC 1.1.1.284). Catalysed by S-(hydroxymethyl)glutathione dehydrogenase / alcohol dehydrogenase: 117408703, 117420552, 117420553, 117420700, 117420756, 117421376, 117962758, 117972433.
- S-Formylglutathione <=> Formate. S-Formylglutathione + H2O <=> Formate + Glutathione (R00527, EC 3.1.2.12). Catalysed by S-formylglutathione hydrolase: esd (117406846).
- (GlcNAc)2 (Man)5 (Asn)1 <=> (GlcNAc)3 (Man)5 (Asn)1. UDP-N-acetyl-D-glucosamine + G00012 <=> UDP + G00013 (R05983, EC 2.4.1.101). Catalysed by alpha-1,3-mannosyl-glycoprotein beta-1,2-N-acetylglucosaminyltransferase: mgat1b (117433963).
- (GalNAc)2 (GlcA)1 (S)2 <=> DWA-2. G12336 + H2O <=> DWA-2 + N-Acetylgalactosamine 4-sulfate (R07825, EC 3.2.1.35). Catalysed by hyaluronoglucosaminidase: 117404289, 117411786, 117411884, 117411905, 117412137, 117412638, 117414599, 117415392, 117420082, 117420084, 117420085, 117963474, 117964010, 117964042, 117964063, 117964102, 117967703, 117971350.
- Molybdoenzyme molybdenum cofactor <=> Thio-molybdenum cofactor. Molybdoenzyme molybdenum cofactor + L-Cysteine + Reduced acceptor + H+ <=> Thio-molybdenum cofactor + L-Alanine + H2O + Acceptor (R11583, EC 2.8.1.9). Catalysed by molybdenum cofactor sulfurtransferase: mocos (117400134).
- Dopamine <=> 3,4-Dihydroxyphenylacetaldehyde. Dopamine + H2O + Oxygen <=> 3,4-Dihydroxyphenylacetaldehyde + Ammonia + Hydrogen peroxide (R04300, EC 1.4.3.4). Catalysed by monoamine oxidase: maoa, 117430315.
- Dopamine <=> 3-Methoxytyramine. S-Adenosyl-L-methionine + Dopamine <=> S-Adenosyl-L-homocysteine + 3-Methoxytyramine (R04301, EC 2.1.1.6). Catalysed by catechol O-methyltransferase: comta (117401799), 117405881, 117426865, 117428389, 117431088, 117964623, 117972632.
- 3-Methoxytyramine <=> 3-Methoxy-4-hydroxyphenylacetaldehyde. 3-Methoxytyramine + H2O + Oxygen <=> 3-Methoxy-4-hydroxyphenylacetaldehyde + Hydrogen peroxide + Ammonia (R04890, EC 1.4.3.4). Catalysed by monoamine oxidase: maoa, 117430315.
- 3-Methoxy-4-hydroxyphenylacetaldehyde <=> Homovanillate. 3-Methoxy-4-hydroxyphenylacetaldehyde + NAD+ + H2O <=> Homovanillate + NADH + H+ (R04888, EC 1.2.1.5). Catalysed by aldehyde dehydrogenase (NAD(P)+): aldh3b1, 117427066, 117427609.
- Homovanillate <=> 3,4-Dihydroxyphenylacetate. S-Adenosyl-L-methionine + 3,4-Dihydroxyphenylacetate <=> S-Adenosyl-L-homocysteine + Homovanillate (R03304, EC 2.1.1.6). Catalysed by catechol O-methyltransferase: comta, 117405881, 117426865, 117428389, 117431088, 117964623, 117972632.
- 3-Methoxy-4-hydroxyphenylacetaldehyde <=> Homovanillate. 3-Methoxy-4-hydroxyphenylacetaldehyde + NADP+ + H2O <=> Homovanillate + NADPH + H+ (R04889, EC 1.2.1.5). Catalysed by aldehyde dehydrogenase (NAD(P)+): aldh3b1, 117427066, 117427609.
- gamma-L-Glutamyl-L-cysteine <=> 5-Oxoproline + L-Cysteine (R02743, EC 4.3.2.9). Catalysed by gamma-glutamylcyclotransferase: 117399772.
- 5-Oxoproline <=> L-Glutamate. ATP + 5-Oxoproline + 2 H2O <=> ADP + Orthophosphate + L-Glutamate (R00251, EC 3.5.2.9). Catalysed by 5-oxoprolinase (ATP-hydrolysing): oplah (117400298).
- Propanoate <=> Propanoyl-CoA. ATP + Propanoate + CoA <=> AMP + Diphosphate + Propanoyl-CoA (R00925, EC 6.2.1.1, 6.2.1.17). Catalysed by acetyl-CoA synthetase: acss2l, 117403330, 117410740, 117418781, 117422596, 117422690, 117433288; propionyl-CoA synthetase: 117415363, acss3 (117419851), 117971780, 117971781.
- D-Tagatose 6-phosphate <=> D-Tagatose 1,6-bisphosphate. D-Tagatose 6-phosphate + ATP <=> D-Tagatose 1,6-bisphosphate + ADP (R03236, EC 2.7.1.11). Catalysed by 6-phosphofructokinase 1: 117394826, 117399558, 117400974, 117412121, 117426947, 117962686.
- D-Tagatose 6-phosphate <=> D-Tagatose 1,6-bisphosphate. CTP + D-Tagatose 6-phosphate <=> CDP + D-Tagatose 1,6-bisphosphate (R03237, EC 2.7.1.11). Catalysed by 6-phosphofructokinase 1: 117394826, 117399558, 117400974, 117412121, 117426947, 117962686.
- D-Tagatose 6-phosphate <=> D-Tagatose 1,6-bisphosphate. UTP + D-Tagatose 6-phosphate <=> UDP + D-Tagatose 1,6-bisphosphate (R03238, EC 2.7.1.11). Catalysed by 6-phosphofructokinase 1: 117394826, 117399558, 117400974, 117412121, 117426947, 117962686.
- D-Tagatose 6-phosphate <=> D-Tagatose 1,6-bisphosphate. ITP + D-Tagatose 6-phosphate <=> IDP + D-Tagatose 1,6-bisphosphate (R03239, EC 2.7.1.11). Catalysed by 6-phosphofructokinase 1: 117394826, 117399558, 117400974, 117412121, 117426947, 117962686.
- D-myo-Inositol 1,4,5-trisphosphate <=> 1D-myo-Inositol 1,4-bisphosphate. D-myo-Inositol 1,4,5-trisphosphate + H2O <=> 1D-myo-Inositol 1,4-bisphosphate + Orthophosphate (R03394, EC 3.1.3.56). Catalysed by inositol polyphosphate 5-phosphatase INPP5A: 117397901, 117414695, 117417940, 117968940; inositol polyphosphate 5-phosphatase INPP5J/K: 117426663, 117427613, 117429843, 117430951.
- 1D-myo-Inositol 1,4-bisphosphate <=> myo-Inositol 4-phosphate. 1D-myo-Inositol 1,4-bisphosphate + H2O <=> myo-Inositol 4-phosphate + Orthophosphate (R03393, EC 3.1.3.57). Catalysed by inositol polyphosphate 1-phosphatase: inpp1, 117403754, 117427192.
- myo-Inositol 4-phosphate <=> myo-Inositol. myo-Inositol 4-phosphate + H2O <=> myo-Inositol + Orthophosphate (R01186, EC 3.1.3.25). Catalysed by myo-inositol-1(or 4)-monophosphatase: 117394168, 117399387, 117399741, impa2.
- D-myo-Inositol 1,4,5-trisphosphate <=> 1D-myo-Inositol 1,3,4,5-tetrakisphosphate. 1D-myo-Inositol 1,3,4,5-tetrakisphosphate + H2O <=> D-myo-Inositol 1,4,5-trisphosphate + Orthophosphate (R03434, EC 3.1.3.62). Catalysed by multiple inositol-polyphosphate phosphatase / 2,3-bisphosphoglycerate 3-phosphatase: 117415668, 117418274.
- 1D-myo-Inositol 1,3,4,5-tetrakisphosphate <=> 1D-myo-Inositol 1,3,4-trisphosphate. ATP + 1D-myo-Inositol 1,3,4-trisphosphate <=> ADP + 1D-myo-Inositol 1,3,4,5-tetrakisphosphate (R03428, EC 2.7.1.159). Catalysed by inositol-1,3,4-trisphosphate 5/6-kinase / inositol-tetrakisphosphate 1-kinase: 117414905, 117422543, 117962632.
- D-myo-Inositol 1,4,5-trisphosphate <=> 1D-myo-Inositol 1,4,5,6-tetrakisphosphate. ATP + D-myo-Inositol 1,4,5-trisphosphate <=> ADP + 1D-myo-Inositol 1,4,5,6-tetrakisphosphate (R05800, EC 2.7.1.151). Catalysed by inositol-polyphosphate multikinase: 117415049, 117418532.
- 1D-myo-Inositol 1,4,5,6-tetrakisphosphate <=> 1D-myo-Inositol 1,3,4,5,6-pentakisphosphate. ATP + 1D-myo-Inositol 1,4,5,6-tetrakisphosphate <=> ADP + 1D-myo-Inositol 1,3,4,5,6-pentakisphosphate (R05801, EC 2.7.1.151). Catalysed by inositol-polyphosphate multikinase: 117415049, 117418532.
- Putrescine <=> 4-Aminobutyraldehyde. Putrescine + Oxygen + H2O <=> 4-Aminobutyraldehyde + Ammonia + Hydrogen peroxide (R01151, EC 1.4.3.22). Catalysed by diamine oxidase: aoc1.
- 4-Aminobutyraldehyde <=> 4-Aminobutanoate. 4-Aminobutyraldehyde + NADP+ + H2O <=> 4-Aminobutanoate + NADPH + H+ (R01986, EC 1.2.1.3). Catalysed by aldehyde dehydrogenase (NAD+): 117428087, 117428090, 117429553, 117429555, 117430942, 117973363; aldehyde dehydrogenase family 9 member A1: 117414144; aldehyde dehydrogenase family 7 member A1: 117409000, 117418586.
- 4-Aminobutyraldehyde <=> 4-Aminobutanoate. 4-Aminobutyraldehyde + NAD+ + H2O <=> 4-Aminobutanoate + NADH + H+ (R02549, EC 1.2.1.3). Catalysed by aldehyde dehydrogenase (NAD+): 117428087, 117428090, 117429553, 117429555, 117430942, 117973363; aldehyde dehydrogenase family 9 member A1: 117414144; aldehyde dehydrogenase family 7 member A1: 117409000, 117418586.
- Putrescine <=> N-Acetylputrescine. Acetyl-CoA + Putrescine <=> CoA + N-Acetylputrescine (R01154, EC 2.3.1.57). Catalysed by diamine N-acetyltransferase: 117404583, 117405591, 117407008, 117407009, 117972952.
- Spermidine <=> Spermine. S-Adenosylmethioninamine + Spermidine <=> 5'-Methylthioadenosine + Spermine (R02869, EC 2.5.1.22). Catalysed by spermine synthase: 117405458, 117407045.
- 5-Hydroxy-L-tryptophan <=> 5-Hydroxy-N-formylkynurenine. 5-Hydroxy-L-tryptophan + Oxygen <=> 5-Hydroxy-N-formylkynurenine (R02702, EC 1.13.11.52). Catalysed by indoleamine 2,3-dioxygenase: 117397802, 117397807, 117962507, 117971679.
- 5-Hydroxy-N-formylkynurenine <=> 5-Hydroxykynurenine. 5-Hydroxy-N-formylkynurenine + H2O <=> 5-Hydroxykynurenine + Formate (R04911, EC 3.5.1.9). Catalysed by arylformamidase: afmid.
- L-Noradrenaline <=> 3,4-Dihydroxymandelaldehyde. L-Noradrenaline + H2O + Oxygen <=> 3,4-Dihydroxymandelaldehyde + Ammonia + Hydrogen peroxide (R02532, EC 1.4.3.4). Catalysed by monoamine oxidase: maoa, 117430315.
- 3,4-Dihydroxymandelaldehyde <=> L-Adrenaline. L-Adrenaline + H2O + Oxygen <=> 3,4-Dihydroxymandelaldehyde + Methylamine + Hydrogen peroxide (R02919, EC 1.4.3.4). Catalysed by monoamine oxidase: maoa, 117430315.
- L-Adrenaline <=> L-Metanephrine. S-Adenosyl-L-methionine + L-Adrenaline <=> S-Adenosyl-L-homocysteine + L-Metanephrine (R02920, EC 2.1.1.6). Catalysed by catechol O-methyltransferase: comta, 117405881, 117426865, 117428389, 117431088, 117964623, 117972632.
- L-Metanephrine <=> 3-Methoxy-4-hydroxyphenylglycolaldehyde. L-Metanephrine + H2O + Oxygen <=> 3-Methoxy-4-hydroxyphenylglycolaldehyde + Hydrogen peroxide + Methylamine (R04894, EC 1.4.3.4). Catalysed by monoamine oxidase: maoa, 117430315.
- 3-Methoxy-4-hydroxyphenylglycolaldehyde <=> 3-Methoxy-4-hydroxymandelate. 3-Methoxy-4-hydroxyphenylglycolaldehyde + NAD+ + H2O <=> 3-Methoxy-4-hydroxymandelate + NADH + H+ (R04891, EC 1.2.1.5). Catalysed by aldehyde dehydrogenase (NAD(P)+): aldh3b1, 117427066, 117427609.
- 3-Methoxy-4-hydroxyphenylglycolaldehyde <=> 3-Methoxy-4-hydroxymandelate. 3-Methoxy-4-hydroxyphenylglycolaldehyde + NADP+ + H2O <=> 3-Methoxy-4-hydroxymandelate + NADPH + H+ (R04892, EC 1.2.1.5). Catalysed by aldehyde dehydrogenase (NAD(P)+): aldh3b1, 117427066, 117427609.
- 3,4-Dihydroxymandelaldehyde <=> 3,4-Dihydroxyphenylethyleneglycol. 3,4-Dihydroxyphenylethyleneglycol + NAD+ <=> 3,4-Dihydroxymandelaldehyde + NADH + H+ (R04880, EC 1.1.1.1). Catalysed by S-(hydroxymethyl)glutathione dehydrogenase / alcohol dehydrogenase: 117408703, 117420552, 117420553, 117420700, 117420756, 117421376, 117962758, 117972433.
- 3,4-Dihydroxyphenylethyleneglycol <=> 3-Methoxy-4-hydroxyphenylethyleneglycol. S-Adenosyl-L-methionine + 3,4-Dihydroxyphenylethyleneglycol <=> S-Adenosyl-L-homocysteine + 3-Methoxy-4-hydroxyphenylethyleneglycol (R04881, EC 2.1.1.6). Catalysed by catechol O-methyltransferase: comta, 117405881, 117426865, 117428389, 117431088, 117964623, 117972632.
- 3,4-Dihydroxymandelaldehyde <=> 3,4-Dihydroxymandelate. 3,4-Dihydroxymandelaldehyde + NAD+ + H2O <=> 3,4-Dihydroxymandelate + NADH + H+ (R04882, EC 1.2.1.5). Catalysed by aldehyde dehydrogenase (NAD(P)+): aldh3b1, 117427066, 117427609.
- 3,4-Dihydroxymandelate <=> 3-Methoxy-4-hydroxymandelate. S-Adenosyl-L-methionine + 3,4-Dihydroxymandelate <=> S-Adenosyl-L-homocysteine + 3-Methoxy-4-hydroxymandelate (R04887, EC 2.1.1.6). Catalysed by catechol O-methyltransferase: comta, 117405881, 117426865, 117428389, 117431088, 117964623, 117972632.
- 3,4-Dihydroxymandelaldehyde <=> 3,4-Dihydroxymandelate. 3,4-Dihydroxymandelaldehyde + NADP+ + H2O <=> 3,4-Dihydroxymandelate + NADPH + H+ (R04883, EC 1.2.1.5). Catalysed by aldehyde dehydrogenase (NAD(P)+): aldh3b1, 117427066, 117427609.
- L-Noradrenaline <=> L-Normetanephrine. S-Adenosyl-L-methionine + L-Noradrenaline <=> S-Adenosyl-L-homocysteine + L-Normetanephrine (R02534, EC 2.1.1.6). Catalysed by catechol O-methyltransferase: comta, 117405881, 117426865, 117428389, 117431088, 117964623, 117972632.
- L-Normetanephrine <=> 3-Methoxy-4-hydroxyphenylglycolaldehyde. L-Normetanephrine + H2O + Oxygen <=> 3-Methoxy-4-hydroxyphenylglycolaldehyde + Ammonia + Hydrogen peroxide (R04893, EC 1.4.3.4). Catalysed by monoamine oxidase: maoa, 117430315.
- L-Glutamate 5-semialdehyde <=> L-Glutamate. L-Glutamate 5-semialdehyde + NAD+ + H2O <=> L-Glutamate + NADH + H+ (R00245, EC 1.2.1.88). Catalysed by 1-pyrroline-5-carboxylate dehydrogenase: 117425493, 117963792.
- 3'-Phosphoadenylyl sulfate <=> Adenylyl sulfate. 3'-Phosphoadenylyl sulfate + H2O <=> Adenylyl sulfate + Orthophosphate (R00508, EC 3.1.3.7). Catalysed by 3'(2'), 5'-bisphosphate nucleotidase: bpnt1 (117402424); Golgi-resident PAP phosphatase: bpnt2 (117395015).
- D-Galactose <=> Galactitol. D-Galactose + NADH + H+ <=> Galactitol + NAD+ (R01093, EC 1.1.1.21). Catalysed by aldehyde reductase: 117416154, 117416239.
- D-Galactose <=> Galactitol. D-Galactose + NADPH + H+ <=> Galactitol + NADP+ (R01095, EC 1.1.1.21). Catalysed by aldehyde reductase: 117416154, 117416239.
- UDP-alpha-D-galactose <=> Lactose. UDP-alpha-D-galactose + D-Glucose <=> UDP + Lactose (R00503, EC 2.4.1.22). Catalysed by beta-1,4-galactosyltransferase 1: b4galt1l, 117420622; beta-1,4-galactosyltransferase 2: b4galt2, 117417473.
- Lactose <=> alpha-D-Glucose + D-Galactose. Lactose + H2O <=> alpha-D-Glucose + D-Galactose (R01678, EC 3.2.1.108, 3.2.1.23). Catalysed by lactase-phlorizin hydrolase: 117407121; beta-galactosidase: glb1.
- Raffinose <=> Sucrose. Raffinose + H2O <=> D-Galactose + Sucrose (R01103, EC 3.2.1.22). Catalysed by alpha-galactosidase: gla (117430390).
- Melibiose <=> D-Glucose. Melibiose + H2O <=> D-Galactose + D-Glucose (R01101, EC 3.2.1.22). Catalysed by alpha-galactosidase: gla.
- D-Gal alpha 1->6D-Gal alpha 1->6D-Glucose <=> D-Galactose. D-Gal alpha 1->6D-Gal alpha 1->6D-Glucose + H2O <=> D-Galactose + Melibiose (R05549, EC 3.2.1.22). Catalysed by alpha-galactosidase: gla.
- Raffinose <=> Stachyose. Stachyose + H2O <=> Raffinose + D-Galactose (R03634, EC 3.2.1.22). Catalysed by alpha-galactosidase: gla.
- 1-Alkyl-2-acylglycerol <=> 1-Alkyl-2-acylglycerophosphoethanolamine. CDP-ethanolamine + 1-Alkyl-2-acylglycerol <=> CMP + 1-Alkyl-2-acylglycerophosphoethanolamine (R06364, EC 2.7.8.1). Catalysed by ethanolaminephosphotransferase: 117394999, 117402318, 117411482; choline/ethanolamine phosphotransferase: 117397021, 117427079.
- sn-Glycerol 3-phosphate <=> Glycerone phosphate. sn-Glycerol 3-phosphate + NAD+ <=> Glycerone phosphate + NADH + H+ (R00842, EC 1.1.1.8). Catalysed by glycerol-3-phosphate dehydrogenase (NAD+): 117401047, 117401334, 117427007, gpd1l (117435296), 117966971.
- sn-Glycerol 3-phosphate <=> Glycerol. ATP + Glycerol <=> ADP + sn-Glycerol 3-phosphate (R00847, EC 2.7.1.30). Catalysed by glycerol kinase: 117406072, 117407193.
- sn-Glycerol 3-phosphate <=> Glycerone phosphate. sn-Glycerol 3-phosphate + FAD <=> Glycerone phosphate + FADH2 (R00848, EC 1.1.5.3). Catalysed by glycerol-3-phosphate dehydrogenase: 117409106, 117426874.
- Acylglycerone phosphate <=> O-Alkylglycerone phosphate. Acylglycerone phosphate + Long-chain alcohol <=> O-Alkylglycerone phosphate + Long-chain acid anion (R04311, EC 2.5.1.26). Catalysed by alkyldihydroxyacetonephosphate synthase: 117409646, 117426120.
- 1-Alkyl-2-acetyl-sn-glycerol <=> 2-Acetyl-1-alkyl-sn-glycero-3-phosphocholine. CDP-choline + 1-Alkyl-2-acetyl-sn-glycerol <=> CMP + 2-Acetyl-1-alkyl-sn-glycero-3-phosphocholine (R04321, EC 2.7.8.2). Catalysed by diacylglycerol cholinephosphotransferase: 117415823, chpt1; choline/ethanolamine phosphotransferase: 117397021, 117427079.
- 2-Acetyl-1-alkyl-sn-glycero-3-phosphocholine <=> 1-Organyl-2-lyso-sn-glycero-3-phosphocholine. Acetyl-CoA + 1-Organyl-2-lyso-sn-glycero-3-phosphocholine <=> CoA + 2-Acetyl-1-alkyl-sn-glycero-3-phosphocholine (R03437, EC 2.3.1.67). Catalysed by lysophosphatidylcholine acyltransferase / lyso-PAF acetyltransferase: lpcat1 (117394705), 117400551, 117424450, 117425417; lysophospholipid acyltransferase: lpcat4 (117398862).
- 1-Organyl-2-lyso-sn-glycero-3-phosphocholine <=> 1-Radyl-2-acyl-sn-glycero-3-phosphocholine. Acyl-CoA + 1-Organyl-2-lyso-sn-glycero-3-phosphocholine <=> CoA + 1-Radyl-2-acyl-sn-glycero-3-phosphocholine (R03438, EC 2.3.1.23). Catalysed by lysophosphatidylcholine acyltransferase / lyso-PAF acetyltransferase: lpcat1, 117400551, 117424450, 117425417.
- 1-Organyl-2-lyso-sn-glycero-3-phosphocholine <=> 1-Radyl-2-acyl-sn-glycero-3-phosphocholine. 1-Radyl-2-acyl-sn-glycero-3-phosphocholine + H2O <=> 1-Organyl-2-lyso-sn-glycero-3-phosphocholine + Carboxylate (R07387, EC 3.1.1.4). Catalysed by secretory phospholipase A2: pla2g12a, 117416146, 117417746, 117417874, 117426416, 117426656, 117427069, 117427776, 117427825, 117429341, 117430507, 117973341, pla2g10; phospholipase B1, membrane-associated: plb1, 117411207; cytosolic phospholipase A2: 117410163, 117413188, 117416518, 117421957, 117422516; calcium-independent phospholipase A2: pla2g6, 117965683; HRAS-like suppressor 3: 117398637, 117409858, 117967297, 117968528, 117970313.
- 2-Acetyl-1-alkyl-sn-glycero-3-phosphocholine <=> 1-Organyl-2-lyso-sn-glycero-3-phosphocholine. 2-Acetyl-1-alkyl-sn-glycero-3-phosphocholine + H2O <=> 1-Organyl-2-lyso-sn-glycero-3-phosphocholine + Acetate (R04452, EC 3.1.1.47). Catalysed by platelet-activating factor acetylhydrolase: pla2g7 (117402478), 117412915, 117414158; platelet-activating factor acetylhydrolase IB subunit alpha: 117429561, 117430298; platelet-activating factor acetylhydrolase IB subunit beta/gamma: 117397467, pafah1b3 (117433931).
- 1,2-Diacyl-sn-glycerol <=> Phosphatidate. ATP + 1,2-Diacyl-sn-glycerol <=> ADP + Phosphatidate (R02240, EC 2.7.1.107). Catalysed by diacylglycerol kinase (ATP): 117400921, 117401942, 117405994, 117407216, 117409550, 117412307, 117415633, 117416571, 117419966, 117420627, 117423015, 117423682, dgke (117424562), 117426383, 117430682, 117432408, 117434449, dgkb (117435407), 117967065.
- N-Acetyl-D-glucosamine 6-phosphate <=> D-Glucosamine 6-phosphate. N-Acetyl-D-glucosamine 6-phosphate + H2O <=> D-Glucosamine 6-phosphate + Acetate (R02059, EC 3.5.1.25). Catalysed by N-acetylglucosamine-6-phosphate deacetylase: 117417964, 117431713.
- cis-4-Hydroxy-D-proline <=> 1-Pyrroline-4-hydroxy-2-carboxylate. cis-4-Hydroxy-D-proline + Oxygen <=> 1-Pyrroline-4-hydroxy-2-carboxylate + Hydrogen peroxide (R04221, EC 1.4.3.3). Catalysed by D-amino-acid oxidase: 117428576, 117973385.
- 3-(Methylthio)propanoate <=> 1,2-Dihydroxy-5-(methylthio)pent-1-en-3-one. 1,2-Dihydroxy-5-(methylthio)pent-1-en-3-one + Oxygen <=> 3-(Methylthio)propanoate + Formate + CO (R07363, EC 1.13.11.53). Catalysed by 1,2-dihydroxy-3-keto-5-methylthiopentene dioxygenase: adi1.
- Ethylene oxide <=> Ethylene glycol. Ethylene oxide + H2O <=> Ethylene glycol (R05842, EC 3.3.2.10). Catalysed by soluble epoxide hydrolase / lipid-phosphate phosphatase: ephx2 (117411030).
- Phytic acid <=> 1-Diphosinositol pentakisphosphate. ATP + Phytic acid <=> ADP + 1-Diphosinositol pentakisphosphate (R05799, EC 2.7.4.24). Catalysed by inositol-hexakisphosphate/diphosphoinositol-pentakisphosphate 1-kinase: 117408528, 117424017, 117428127, 117962441.
- 1-Diphosinositol pentakisphosphate <=> 1D-myo-Inositol 1,5-bis(diphosphate) 2,3,4,6-tetrakisphosphate. ATP + 1-Diphosinositol pentakisphosphate <=> ADP + 1D-myo-Inositol 1,5-bis(diphosphate) 2,3,4,6-tetrakisphosphate (R10548, EC 2.7.4.21). Catalysed by inositol-hexakisphosphate 5-kinase: 117404339, 117412274, 117412610, 117414186, 117433600, 117962732, 117968916, 117971041.
- Phytic acid <=> 5-PP-InsP5. ATP + Phytic acid <=> ADP + 5-PP-InsP5 (R09087, EC 2.7.4.21). Catalysed by inositol-hexakisphosphate 5-kinase: 117404339, 117412274, 117412610, 117414186, 117433600, 117962732, 117968916, 117971041.
- 5-PP-InsP5 <=> 1D-myo-Inositol 1,5-bis(diphosphate) 2,3,4,6-tetrakisphosphate. ATP + 5-PP-InsP5 <=> ADP + 1D-myo-Inositol 1,5-bis(diphosphate) 2,3,4,6-tetrakisphosphate (R08964, EC 2.7.4.24). Catalysed by inositol-hexakisphosphate/diphosphoinositol-pentakisphosphate 1-kinase: 117408528, 117424017, 117428127, 117962441.
- Calcidiol <=> Secalciferol. Calcidiol + 2 Reduced adrenal ferredoxin + 2 H+ + Oxygen <=> Secalciferol + 2 Oxidized adrenal ferredoxin + H2O (R09516, EC 1.14.15.16). Catalysed by vitamin D3 24-hydroxylase: 117418538, 117433450.
- Calcitriol <=> Calcitetrol. Calcitriol + 2 Reduced adrenal ferredoxin + 2 H+ + Oxygen <=> Calcitetrol + 2 Oxidized adrenal ferredoxin + H2O (R09515, EC 1.14.15.16). Catalysed by vitamin D3 24-hydroxylase: 117418538, 117433450.
- 1-Acylglycerol <=> 1-Acyl-sn-glycerol 3-phosphate. ATP + 1-Acylglycerol <=> ADP + 1-Acyl-sn-glycerol 3-phosphate (R02757, EC 2.7.1.94). Catalysed by acylglycerol kinase: agk (117419541).
- 1-Acylglycerol <=> 1,2-Diacyl-sn-glycerol. Acyl-CoA + 1-Acylglycerol <=> CoA + 1,2-Diacyl-sn-glycerol (R03755, EC 2.3.1.22). Catalysed by 2-acylglycerol O-acyltransferase 2: 117405519, 117407493, 117968110.
- 1-Acylglycerol <=> 1,2-Diacyl-sn-glycerol. 2,3-Dehydroacyl-CoA + 1-Acylglycerol <=> CoA + 1,2-Diacyl-sn-glycerol (R03756, EC 2.3.1.22). Catalysed by 2-acylglycerol O-acyltransferase 2: 117405519, 117407493, 117968110.
- Lactosylceramide <=> Globotriaosylceramide. H2O + Globotriaosylceramide <=> D-Galactose + Lactosylceramide (R05961, EC 3.2.1.22). Catalysed by alpha-galactosidase: gla.
- Globotriaosylceramide <=> Globoside. H2O + Globoside <=> N-Acetyl-D-galactosamine + Globotriaosylceramide (R05963, EC 3.2.1.52). Catalysed by hexosaminidase: 117403737, 117428298, hexa, 117973441.
- Globoside <=> Galactosylgloboside. UDP-D-galactose + Globoside <=> UDP + Galactosylgloboside (R05964, EC 2.4.1.-). Catalysed by beta-1,3-galactosyltransferase 5: 117431995.
- Galactosylgloboside <=> Monosialylgalactosylgloboside. CMP-N-acetylneuraminate + Galactosylgloboside <=> CMP + Monosialylgalactosylgloboside (R05967, EC 2.4.3.2). Catalysed by beta-galactoside alpha-2,3-sialyltransferase (sialyltransferase 4A): 117399438, 117435447; beta-galactoside alpha-2,3-sialyltransferase (sialyltransferase 4B): st3gal2, 117425331.
- Monosialylgalactosylgloboside <=> V3(NeuAc)2-Gb5Cer. Monosialylgalactosylgloboside + CMP-N-acetylneuraminate <=> V3(NeuAc)2-Gb5Cer + CMP (R13175, EC 2.4.3.8). Catalysed by alpha-N-acetylneuraminate alpha-2,8-sialyltransferase (sialyltransferase 8A): 117414707, 117419486.
- IV4-alpha-Gal-Gb4Cer <=> NORint. UDP-N-acetyl-D-galactosamine + IV4-alpha-Gal-Gb4Cer <=> UDP + NORint (R11379, EC 2.4.1.79). Catalysed by galactosylgalactosylglucosylceramide beta-D-acetylgalactosaminyltransferase: 117416799, 117423202.
- Lactosylceramide <=> iGb3-Cer. UDP-D-galactose + Lactosylceramide <=> UDP + iGb3-Cer (R11320, EC 2.4.1.87). Catalysed by alpha-1,3-galactosyltransferase 2: 117431939.
- GM3 <=> GM2. UDP-N-acetyl-D-galactosamine + GM3 <=> UDP + GM2 (R05939, EC 2.4.1.92). Catalysed by (N-Acetylneuraminyl)-galactosylglucosylceramide N-acetylgalactosaminyltransferase: 117401004, 117967072.
- GM2 <=> GM1. UDP-D-galactose + GM2 <=> UDP + GM1 (R05941, EC 2.4.1.62). Catalysed by ganglioside galactosyltransferase: 117434196.
- GM1 <=> GD1a. CMP-N-acetylneuraminate + GM1 <=> CMP + GD1a (R05942, EC 2.4.3.2). Catalysed by beta-galactoside alpha-2,3-sialyltransferase (sialyltransferase 4A): 117399438, 117435447; beta-galactoside alpha-2,3-sialyltransferase (sialyltransferase 4B): st3gal2, 117425331.
- GD1a <=> GT1a. CMP-N-acetylneuraminate + GD1a <=> CMP + GT1a (R05943, EC 2.4.3.-). Catalysed by alpha-N-acetyl-neuraminate alpha-2,8-sialyltransferase (sialyltransferase 8E): st8sia5, 117420910.
- GM2 <=> GM1. GM1 + H2O <=> GM2 + D-Galactose (R06010, EC 3.2.1.23). Catalysed by beta-galactosidase: glb1.
- GM3 <=> GM2. GM2 + H2O <=> GM3 + N-Acetyl-D-galactosamine (R06004, EC 3.2.1.52). Catalysed by hexosaminidase: 117403737, 117428298, hexa, 117973441.
- GD3 <=> GD2. UDP-N-acetyl-D-galactosamine + GD3 <=> UDP + GD2 (R05946, EC 2.4.1.92). Catalysed by (N-Acetylneuraminyl)-galactosylglucosylceramide N-acetylgalactosaminyltransferase: 117401004, 117967072.
- GD2 <=> GD1b. UDP-D-galactose + GD2 <=> UDP + GD1b (R05948, EC 2.4.1.62). Catalysed by ganglioside galactosyltransferase: 117434196.
- GD1b <=> GT1b. CMP-N-acetylneuraminate + GD1b <=> CMP + GT1b (R05949, EC 2.4.3.2). Catalysed by beta-galactoside alpha-2,3-sialyltransferase (sialyltransferase 4A): 117399438, 117435447; beta-galactoside alpha-2,3-sialyltransferase (sialyltransferase 4B): st3gal2, 117425331.
- GT1b <=> GQ1b. CMP-N-acetylneuraminate + GT1b <=> CMP + GQ1b (R05950, EC 2.4.99.-). Catalysed by alpha-N-acetyl-neuraminate alpha-2,8-sialyltransferase (sialyltransferase 8E): st8sia5, 117420910.
- GT3 <=> GT2. UDP-N-acetyl-D-galactosamine + GT3 <=> UDP + GT2 (R05952, EC 2.4.1.92). Catalysed by (N-Acetylneuraminyl)-galactosylglucosylceramide N-acetylgalactosaminyltransferase: 117401004, 117967072.
- GT2 <=> GT1c. UDP-D-galactose + GT2 <=> UDP + GT1c (R05953, EC 2.4.1.62). Catalysed by ganglioside galactosyltransferase: 117434196.
- Choline phosphate <=> Choline. Choline phosphate + H2O <=> Choline + Orthophosphate (R06871, EC 3.1.3.75). Catalysed by phosphoethanolamine/phosphocholine phosphatase: 117433339, 117434619.
- Phosphatidylethanolamine <=> Phosphatidate. Phosphatidylethanolamine + H2O <=> Ethanolamine + Phosphatidate (R02051, EC 3.1.4.4). Catalysed by phospholipase D1/2: 117417330, 117423083; phospholipase D3/4: 117394500, 117398649, 117415062, 117422620, 117429226, 117968953.
- Phosphatidylethanolamine <=> Phosphatidylserine. Phosphatidylethanolamine + L-Serine <=> Phosphatidylserine + Ethanolamine (R07376, EC 2.7.8.29). Catalysed by phosphatidylserine synthase 2: 117431967, 117435009.
- CDP-diacylglycerol <=> Phosphatidylglycerophosphate. CDP-diacylglycerol + sn-Glycerol 3-phosphate <=> CMP + Phosphatidylglycerophosphate (R01801, EC 2.7.8.5). Catalysed by CDP-diacylglycerol---glycerol-3-phosphate 3-phosphatidyltransferase: 117423029, 117424185.
- CDP-diacylglycerol + Phosphatidylglycerol <=> Cardiolipin. Phosphatidylglycerol + CDP-diacylglycerol <=> Cardiolipin + CMP (R02030, EC 2.7.8.41). Catalysed by cardiolipin synthase (CMP-forming): crls1 (117410649).
- D-Glucose 6-phosphate <=> D-Glucose. ATP + D-Glucose <=> ADP + D-Glucose 6-phosphate (R00299, EC 2.7.1.1, 2.7.1.2). Catalysed by hexokinase: 117397867, 117413428, 117416148, 117416149, hk1, hkdc1, 117971975; glucokinase: gck.
- D-Glucose 6-phosphate <=> D-Glucose. D-Glucose 6-phosphate + H2O <=> D-Glucose + Orthophosphate (R00303, EC 3.1.3.9). Catalysed by glucose-6-phosphatase: 117426761, 117433250, g6pc3, 117434667.
- D-Glucose 6-phosphate <=> D-Fructose 6-phosphate (R00771, EC 5.3.1.9). Catalysed by glucose-6-phosphate isomerase: 117424029, gpib.
- D-Glucose 6-phosphate <=> 1D-myo-Inositol 3-phosphate (R07324, EC 5.5.1.4). Catalysed by myo-inositol-1-phosphate synthase: 117401487, 117966397.
- D-Ornithine <=> 5-Amino-2-oxopentanoic acid. D-Ornithine + H2O + Oxygen <=> 5-Amino-2-oxopentanoic acid + Ammonia + Hydrogen peroxide (R02457, EC 1.4.3.3). Catalysed by D-amino-acid oxidase: 117428576, 117973385.
- Lactosylceramide <=> Glucosylceramide. Lactosylceramide + H2O <=> Glucosylceramide + D-Galactose (R03355, EC 3.2.1.23). Catalysed by beta-galactosidase: glb1.
- Lactosylceramide <=> GA2. UDP-N-acetyl-D-galactosamine + Lactosylceramide <=> UDP + GA2 (R05938, EC 2.4.1.92). Catalysed by (N-Acetylneuraminyl)-galactosylglucosylceramide N-acetylgalactosaminyltransferase: 117401004, 117967072.
- GA2 <=> Asialo-GM1. UDP-D-galactose + GA2 <=> UDP + Asialo-GM1 (R05956, EC 2.4.1.62). Catalysed by ganglioside galactosyltransferase: 117434196.
- Asialo-GM1 <=> GM1b. CMP-N-acetylneuraminate + Asialo-GM1 <=> CMP + GM1b (R05957, EC 2.4.3.2). Catalysed by beta-galactoside alpha-2,3-sialyltransferase (sialyltransferase 4A): 117399438, 117435447; beta-galactoside alpha-2,3-sialyltransferase (sialyltransferase 4B): st3gal2, 117425331.
- GM1b <=> GD1c. CMP-N-acetylneuraminate + GM1b <=> CMP + GD1c (R05958). Catalysed by alpha-N-acetyl-neuraminate alpha-2,8-sialyltransferase (sialyltransferase 8E): st8sia5, 117420910.
- Lactosylceramide <=> Lactosylceramide sulfate. 3'-Phosphoadenylyl sulfate + Lactosylceramide <=> Adenosine 3',5'-bisphosphate + Lactosylceramide sulfate (R12960, EC 2.8.2.11). Catalysed by galactosylceramide sulfotransferase: 117427080, 117428440.
- Lactosylceramide sulfate <=> Gangliotriaosylceramide-II3 sulfate. UDP-N-acetyl-D-galactosamine + Lactosylceramide sulfate <=> UDP + Gangliotriaosylceramide-II3 sulfate (R12962, EC 2.4.1.92). Catalysed by (N-Acetylneuraminyl)-galactosylglucosylceramide N-acetylgalactosaminyltransferase: 117401004, 117967072.
